glycogen biosynthesis I (from ADP-D-Glucose) in an organism or community that the file does not name
Subsystem of Coproplasma_avistercoris_corn_gapFilled_adapted (ParkinsonLab/Chicken_microbiome), a genome-scale metabolic model of an organism or community that the file does not name. It holds 10 reactions and 4 genes.

reaction | equation | compartment | EC | gene rule | PMID
rxn00695_c0: ATP:alpha-D-glucose-1-phosphate adenylyltransferase | ATP + Glucose-1-phosphate ⇌ PPi + ADPglucose | cytosol | 2.7.7.27 | k141_568_2643_1621 | -
rxn08615_c0: glycogen synthase (ADPGlc) | ADPglucose + glycogen(n-1) → ADP + Glycogen | cytosol | 2.4.1.21 | k141_568_1407_19 | -
rxn09399_c0: 1,4-alpha-glucan branching enzyme | Amylose ⇌ Glycogen | cytosol | 2.4.1.18 | k141_638_10861_8975 | -
rxn00704_c0: alpha-D-Glucose 1-phosphate 1,6-phosphomutase | Glucose-1-phosphate ⇌ D-glucose-6-phosphate | cytosol | 5.4.2.2, 2.7.5.1 | k141_209_825_2357 | -
rxn00778_c0: D-Ribose 1,5-phosphomutase | Ribose 1-phosphate ⇌ ribose-5-phosphate | cytosol | 5.4.2.2, 2.7.5.1 | k141_209_825_2357 | -
rxn02379_c0: alpha-D-Hexose 1-phosphate 1,6-phosphomutase | alpha-D-Hexose 1-phosphate ⇌ alpha-D-Hexose 6-phosphate | cytosol | 5.4.2.2, 2.7.5.1 | k141_209_825_2357 | -
rxn08605_c0: 1,4-alpha-glucan branching enzyme (glycogen -> bglycogen) | branching glycogen → Glycogen | cytosol | 2.4.1.18 | k141_638_10861_8975 | -
rxn12204_c0: alpha-D-glucose 1,6-phosphomutase | Glucose-1-phosphate ⇌ beta-D-Glucose 6-phosphate | cytosol | 5.4.2.2, 2.7.5.1 | k141_209_825_2357 | -
rxn15115_c0: D-Ribose 1,5-phosphomutase | Ribose 1-phosphate ⇌ alpha-D-Ribose 5-phosphate | cytosol | 5.4.2.2, 2.7.5.1 | k141_209_825_2357 | -
rxn90051_c0 | H2O + 4 ATP + 4 Glucose-1-phosphate → 4 ADP + 4 PPi + glycogen(n-1) | cytosol | 2.4.1.21 | k141_568_1407_19 | -